Valine, leucine and isoleucine degradation - Paenibacillus sp. Y412MC10
KEGG pathway gym00280
Organism: Paenibacillus sp. Y412MC10 (Prokaryotes > Bacteria > Bacilli > Paenibacillus)
Derived from the reference map by orthology, which does not show that the pathway is active here.
Class: Metabolism > Amino acid metabolism

[Reactions]
- L-Leucine <=> 4-Methyl-2-oxopentanoate. L-Leucine + 2-Oxoglutarate <=> 4-Methyl-2-oxopentanoate + L-Glutamate (R01090, EC 2.6.1.42). Catalysed by branched-chain amino acid aminotransferase: GYMC10_1554, GYMC10_6109.
- 4-Methyl-2-oxopentanoate + Thiamin diphosphate => 3-Methyl-1-hydroxybutyl-ThPP. 4-Methyl-2-oxopentanoate + Thiamin diphosphate <=> 3-Methyl-1-hydroxybutyl-ThPP + CO2 (R07601, EC 1.2.4.4). Catalysed by 2-oxoisovalerate dehydrogenase E1 component subunit alpha: GYMC10_2125; 2-oxoisovalerate dehydrogenase E1 component subunit beta: GYMC10_2126.
- 3-Methyl-1-hydroxybutyl-ThPP + Enzyme N6-(lipoyl)lysine <=> [Dihydrolipoyllysine-residue (2-methylpropanoyl)transferase] S-(3-methylbutanoyl)dihydrolipoyllysine + Thiamin diphosphate (R07602, EC 1.2.4.4). Catalysed by 2-oxoisovalerate dehydrogenase E1 component subunit alpha: GYMC10_2125; 2-oxoisovalerate dehydrogenase E1 component subunit beta: GYMC10_2126.
- [Dihydrolipoyllysine-residue (2-methylpropanoyl)transferase] S-(3-methylbutanoyl)dihydrolipoyllysine => 3-Methylbutanoyl-CoA + Enzyme N6-(dihydrolipoyl)lysine. 3-Methylbutanoyl-CoA + Enzyme N6-(dihydrolipoyl)lysine <=> CoA + [Dihydrolipoyllysine-residue (2-methylpropanoyl)transferase] S-(3-methylbutanoyl)dihydrolipoyllysine (R04097, EC 2.3.1.168). Catalysed by 2-oxoisovalerate dehydrogenase E2 component (dihydrolipoyl transacylase): GYMC10_2127.
- Enzyme N6-(dihydrolipoyl)lysine => Enzyme N6-(lipoyl)lysine. Enzyme N6-(dihydrolipoyl)lysine + NAD+ <=> Enzyme N6-(lipoyl)lysine + NADH + H+ (R07618, EC 1.8.1.4). Catalysed by dihydrolipoyl dehydrogenase: GYMC10_2124, GYMC10_2404.
- 3-Methyl-2-oxobutanoic acid + Thiamin diphosphate => 2-Methyl-1-hydroxypropyl-ThPP. 3-Methyl-2-oxobutanoic acid + Thiamin diphosphate <=> 2-Methyl-1-hydroxypropyl-ThPP + CO2 (R07599, EC 1.2.4.4). Catalysed by 2-oxoisovalerate dehydrogenase E1 component subunit alpha: GYMC10_2125; 2-oxoisovalerate dehydrogenase E1 component subunit beta: GYMC10_2126.
- 2-Methyl-1-hydroxypropyl-ThPP + Enzyme N6-(lipoyl)lysine <=> [Dihydrolipoyllysine-residue (2-methylpropanoyl)transferase] S-(2-methylpropanoyl)dihydrolipoyllysine + Thiamin diphosphate (R07600, EC 1.2.4.4). Catalysed by 2-oxoisovalerate dehydrogenase E1 component subunit alpha: GYMC10_2125; 2-oxoisovalerate dehydrogenase E1 component subunit beta: GYMC10_2126.
- (S)-3-Methyl-2-oxopentanoic acid + Thiamin diphosphate => 2-Methyl-1-hydroxybutyl-ThPP. (S)-3-Methyl-2-oxopentanoic acid + Thiamin diphosphate <=> 2-Methyl-1-hydroxybutyl-ThPP + CO2 (R07603, EC 1.2.4.4). Catalysed by 2-oxoisovalerate dehydrogenase E1 component subunit alpha: GYMC10_2125; 2-oxoisovalerate dehydrogenase E1 component subunit beta: GYMC10_2126.
- Enzyme N6-(lipoyl)lysine + 2-Methyl-1-hydroxybutyl-ThPP => [Dihydrolipoyllysine-residue (2-methylpropanoyl)transferase] S-(2-methylbutanoyl)dihydrolipoyllysine + Thiamin diphosphate. 2-Methyl-1-hydroxybutyl-ThPP + Enzyme N6-(lipoyl)lysine <=> [Dihydrolipoyllysine-residue (2-methylpropanoyl)transferase] S-(2-methylbutanoyl)dihydrolipoyllysine + Thiamin diphosphate (R07604, EC 1.2.4.4). Catalysed by 2-oxoisovalerate dehydrogenase E1 component subunit alpha: GYMC10_2125; 2-oxoisovalerate dehydrogenase E1 component subunit beta: GYMC10_2126.
- [Dihydrolipoyllysine-residue (2-methylpropanoyl)transferase] S-(2-methylbutanoyl)dihydrolipoyllysine => (S)-2-Methylbutanoyl-CoA + Enzyme N6-(dihydrolipoyl)lysine. (S)-2-Methylbutanoyl-CoA + Enzyme N6-(dihydrolipoyl)lysine <=> CoA + [Dihydrolipoyllysine-residue (2-methylpropanoyl)transferase] S-(2-methylbutanoyl)dihydrolipoyllysine (R03174, EC 2.3.1.168). Catalysed by 2-oxoisovalerate dehydrogenase E2 component (dihydrolipoyl transacylase): GYMC10_2127.
- 2-Methylacetoacetyl-CoA => Propanoyl-CoA + Acetyl-CoA. Propanoyl-CoA + Acetyl-CoA <=> CoA + 2-Methylacetoacetyl-CoA (R00927, EC 2.3.1.16). Catalysed by acetyl-CoA acyltransferase: GYMC10_0261.
- Acetyl-CoA <=> Acetoacetyl-CoA. 2 Acetyl-CoA <=> CoA + Acetoacetyl-CoA (R00238, EC 2.3.1.16). Catalysed by acetyl-CoA acyltransferase: GYMC10_0261.
- [Dihydrolipoyllysine-residue (2-methylpropanoyl)transferase] S-(2-methylpropanoyl)dihydrolipoyllysine => 2-Methylpropanoyl-CoA + Enzyme N6-(dihydrolipoyl)lysine. 2-Methylpropanoyl-CoA + Enzyme N6-(dihydrolipoyl)lysine <=> CoA + [Dihydrolipoyllysine-residue (2-methylpropanoyl)transferase] S-(2-methylpropanoyl)dihydrolipoyllysine (R02662, EC 2.3.1.168). Catalysed by 2-oxoisovalerate dehydrogenase E2 component (dihydrolipoyl transacylase): GYMC10_2127.
- (S)-Methylmalonate semialdehyde => Methylmalonate. (S)-Methylmalonate semialdehyde + NAD+ + H2O <=> Methylmalonate + NADH + H+ (R03869, EC 1.2.1.3). Catalysed by aldehyde dehydrogenase (NAD+): GYMC10_5434.
- L-Valine <=> 3-Methyl-2-oxobutanoic acid. L-Valine + 2-Oxoglutarate <=> 3-Methyl-2-oxobutanoic acid + L-Glutamate (R01214, EC 2.6.1.42). Catalysed by branched-chain amino acid aminotransferase: GYMC10_1554, GYMC10_6109.
- (R)-3-Amino-2-methylpropanoate <=> 2-Methyl-3-oxopropanoate. (R)-3-Amino-2-methylpropanoate + Pyruvate <=> 2-Methyl-3-oxopropanoate + L-Alanine (R02050, EC 2.6.1.40). Catalysed by alanine-glyoxylate transaminase / (R)-3-amino-2-methylpropionate-pyruvate transaminase: GYMC10_0624.
- 2-Methyl-3-oxopropanoate => Propanoyl-CoA. 2-Methyl-3-oxopropanoate + CoA + NAD+ <=> Propanoyl-CoA + CO2 + NADH + H+ (R00922, EC 1.2.1.27). Catalysed by malonate-semialdehyde dehydrogenase (acetylating) / methylmalonate-semialdehyde dehydrogenase: GYMC10_3673.
- L-Isoleucine <=> (S)-3-Methyl-2-oxopentanoic acid. L-Isoleucine + 2-Oxoglutarate <=> (S)-3-Methyl-2-oxopentanoic acid + L-Glutamate (R02199, EC 2.6.1.42). Catalysed by branched-chain amino acid aminotransferase: GYMC10_1554, GYMC10_6109.
